Gut microbiome atlas model msp_0263: Reactions with no subsystem (part 3 of 3)
Organism: Bifidobacterium adolescentis (metagenomic species pangenome msp_0263)
438 reactions.

- H2O + NAD + AIR → NADH + 2 Formate + 4 H+ + 4-Amino-5-phosphomethyl-2-methylpyrimidine in the cytosol. 4-amino-2-methyl-5-phosphomethylpyrimidine synthetase, no gene assigned.
- S-Adenosyl-L-methionine + S + Dethiobiotin → L-Methionine + H+ + BIOT + 5'-Deoxyadenosine in the cytosol. Biotin synthase (EC 2.8.1.6), no gene assigned.
- ATP + 1,2-Diacyl-sn-glycerol didodecanoyl → ADP + 1,2-didodecanoyl-sn-glycerol 3-phosphate in the cytosol. diacylglycerol kinase (n-C12:0) (EC 2.7.1.107), no gene assigned.
- ATP + 1,2-Diacyl-sn-glycerol ditetradecanoyl → ADP + 1,2-ditetradecanoyl-sn-glycerol 3-phosphate in the cytosol. diacylglycerol kinase (n-C14:0) (EC 2.7.1.107), no gene assigned.
- ATP + 1,2-Diacyl-sn-glycerol ditetradec-7-enoyl → ADP + 1,2-ditetradec-7-enoyl-sn-glycerol 3-phosphate in the cytosol. diacylglycerol kinase (n-C14:1) (EC 2.7.1.107), no gene assigned.
- ATP + 1,2-Diacyl-sn-glycerol dihexadecanoyl → ADP + 1,2-dihexadecanoyl-sn-glycerol 3-phosphate in the cytosol. diacylglycerol kinase (n-C16:0) (EC 2.7.1.107), no gene assigned.
- ATP + 1,2-Diacyl-sn-glycerol dihexadec-9-enoyl → ADP + 1,2-dihexadec-9-enoyl-sn-glycerol 3-phosphate in the cytosol. diacylglycerol kinase (n-C16:1) (EC 2.7.1.107), no gene assigned.
- ATP + 1,2-Diacyl-sn-glycerol dioctadecanoyl → ADP + 1,2-dioctadecanoyl-sn-glycerol 3-phosphate in the cytosol. diacylglycerol kinase (n-C18:0) (EC 2.7.1.107), no gene assigned.
- ATP + 1,2-Diacyl-sn-glycerol dioctadec-11-enoyl → ADP + 1,2-dioctadec-11-enoyl-sn-glycerol 3-phosphate in the cytosol. diacylglycerol kinase (n-C18:1) (EC 2.7.1.107), no gene assigned.
- NADH + H+ + trans-3-cis-5-dodecenoyl-[acyl-carrier protein] → NAD + cis-dodec-5-enoyl-[acyl-carrier protein] in the cytosol. enoyl-[acyl-carrier-protein] reductase (NADH) (n-C12:1) (EC 1.3.1.9), no gene assigned.
- NADH + H+ + trans-3-cis-7-myristoleoyl-[acyl-carrier protein] → NAD + Tetradecenoyl-ACP in the cytosol. enoyl-[acyl-carrier-protein] reductase (NADH) (n-C14:1) (EC 1.3.1.9), no gene assigned.
- NADH + H+ + trans-3-cis-9-palmitoleoyl-[acyl-carrier protein] → NAD + Hexadecenoyl-ACP in the cytosol. enoyl-[acyl-carrier-protein] reductase (NADH) (n-C16:1) (EC 1.3.1.9), no gene assigned.
- NADH + H+ + trans-octadec-2-enoyl-[acyl-carrier protein] → NAD + Octadecanoyl-ACP in the cytosol. enoyl-[acyl-carrier-protein] reductase (NADH) (n-C18:0) (EC 1.3.1.9), no gene assigned.
- NADH + H+ + trans-3-cis-11-vacceoyl-[acyl-carrier protein] → NAD + Octadecenoyl-ACP in the cytosol. enoyl-[acyl-carrier-protein] reductase (NADH) (n-C18:1) (EC 1.3.1.9), no gene assigned.
- ATP + CoA + H+ + Decanoate → PPi + AMP + Decanoyl-CoA in the cytosol. fatty-acid-CoA ligase (decanoate transport via vectoral Co-A coupling) (EC 6.2.1.3), no gene assigned.
- ATP + CoA + H+ + Hexanoate → PPi + AMP + Hexanoyl-CoA in the cytosol. fatty-acid-CoA ligase (hexanoate transport via vectoral Co-A coupling) (EC 6.2.1.3), no gene assigned.
- ATP + CoA + H+ + octanoate → PPi + AMP + Octanoyl-CoA in the cytosol. fatty-acid-CoA ligase (octanoate transport via vectoral Co-A coupling) (EC 6.2.1.3), no gene assigned.
- H2O + Glycerophosphoserine → L-Serine + Glycerol-3-phosphate in the cytosol. Glycerophosphodiester phosphodiesterase (Glycerophosphoserine) (EC 3.1.4.46), no gene assigned.
- ADP-L-glycero-D-manno-heptose + glucosyl-glucosyl-galactosyl-glucosyl-inner core oligosaccharide lipid A ⇌ ADP + core oligosaccharide lipid A in the cytosol. heptosyltransferase IV (LPS core synthesis) (EC 2.4.1.56), no gene assigned.
- H2O + 1-Acyl-sn-glycero-3-phosphoethanolamine dodecanoyl → H+ + Glycerophosphoethanolamine + ddca in the cytosol. Lysophospholipase L1 (2-acylglycerophosphoethanolamine, n-C12:0) (periplasm) (EC 3.1.1.5), no gene assigned.
- H2O + 1-Acyl-sn-glycero-3-phosphoethanolamine tetradecanoyl → H+ + Glycerophosphoethanolamine + Myristic acid in the cytosol. Lysophospholipase L1 (2-acylglycerophosphoethanolamine, n-C14:0) (periplasm) (EC 3.1.1.5), no gene assigned.
- H2O + 1-Acyl-sn-glycero-3-phosphoethanolamine tetradec-7-enoyl → H+ + Glycerophosphoethanolamine + tetradecenoate in the cytosol. Lysophospholipase L1 (2-acylglycerophosphoethanolamine, n-C14:1) (periplasm) (EC 3.1.1.5), no gene assigned.
- H2O + 1-Acyl-sn-glycero-3-phosphoethanolamine hexadecanoyl → H+ + Palmitate + Glycerophosphoethanolamine in the cytosol. Lysophospholipase L1 (2-acylglycerophosphoethanolamine, n-C16:0) (periplasm) (EC 3.1.1.5), no gene assigned.
- H2O + 1-Acyl-sn-glycero-3-phosphoethanolamine hexadec-9-enoyl → H+ + Glycerophosphoethanolamine + hexadecenoate in the cytosol. Lysophospholipase L1 (2-acylglycerophosphoethanolamine, n-C16:1) (periplasm) (EC 3.1.1.5), no gene assigned.
- H2O + H+ + L-2-Lysophosphatidylethanolamine → Glycerophosphoethanolamine + ocdca in the cytosol. Lysophospholipase L1 (2-acylglycerophosphoethanolamine, n-C18:0) (periplasm) (EC 3.1.1.5), no gene assigned.
- H2O + L-2-Lysophosphatidylethanolamine → H+ + Glycerophosphoethanolamine + octadecenoate in the cytosol. Lysophospholipase L1 (2-acylglycerophosphoethanolamine, n-C18:1) (periplasm) (EC 3.1.1.5), no gene assigned.
- H2O + 1-Acyl-sn-glycero-3-phosphoglycerol dodecanoyl → H+ + ddca + Glycerophosphoglycerol in the cytosol. Lysophospholipase L1 (2-acylglycerophosphoglycerol, n-C12:0) (periplasm) (EC 3.1.1.5), no gene assigned.
- H2O + Glycerophosphoglycerol → Glycerol-3-phosphate + Glycerol in the cytosol. Glycerophosphodiester phosphodiesterase (Glycerophosphoglycerol) (EC 3.1.4.46), no gene assigned.
- H2O + 1-Acyl-sn-glycero-3-phosphoglycerol tetradecanoyl → H+ + Glycerophosphoglycerol + Myristic acid in the cytosol. Lysophospholipase L1 (2-acylglycerophosphoglycerol, n-C14:0) (periplasm) (EC 3.1.1.5), no gene assigned.
- H2O + 1-Acyl-sn-glycero-3-phosphoglycerol tetradec-7-enoyl → H+ + Glycerophosphoglycerol + tetradecenoate in the cytosol. Lysophospholipase L1 (2-acylglycerophosphoglycerol, n-C14:1) (periplasm) (EC 3.1.1.5), no gene assigned.
- H2O + 1-Acyl-sn-glycero-3-phosphoglycerol hexadecanoyl → H+ + Palmitate + Glycerophosphoglycerol in the cytosol. Lysophospholipase L1 (2-acylglycerophosphoglycerol, n-C16:0) (periplasm) (EC 3.1.1.5), no gene assigned.
- H2O + 1-Acyl-sn-glycero-3-phosphoglycerol hexadec-9-enoyl → H+ + Glycerophosphoglycerol + hexadecenoate in the cytosol. Lysophospholipase L1 (2-acylglycerophosphoglycerol, n-C16:1) (periplasm) (EC 3.1.1.5), no gene assigned.
- H2O + 1-Acyl-sn-glycero-3-phosphoglycerol octadecanoyl → H+ + ocdca + Glycerophosphoglycerol in the cytosol. Lysophospholipase L1 (2-acylglycerophosphoglycerol, n-C18:0) (periplasm) (EC 3.1.1.5), no gene assigned.
- H2O + 1-Acyl-sn-glycero-3-phosphoglycerol octadec-11-enoyl → H+ + Glycerophosphoglycerol + octadecenoate in the cytosol. Lysophospholipase L1 (2-acylglycerophosphoglycerol, n-C18:1) (periplasm) (EC 3.1.1.5), no gene assigned.
- H2O + 2-dodecanoyl-sn-glycerol 3-phosphate → H+ + Glycerol-3-phosphate + ddca in the cytosol. Lysophospholipase L2 (2-acylglycerophosphotidate, n-C12:0) (EC 3.1.1.5), no gene assigned.
- H2O + 2-tetradecanoyl-sn-glycerol 3-phosphate → H+ + Glycerol-3-phosphate + Myristic acid in the cytosol. Lysophospholipase L2 (2-acylglycerophosphotidate, n-C14:0) (EC 3.1.1.5), no gene assigned.
- H2O + 2-tetradec-7-enoyl-sn-glycerol 3-phosphate → H+ + Glycerol-3-phosphate + tetradecenoate in the cytosol. Lysophospholipase L2 (2-acylglycerophosphotidate, n-C14:1) (EC 3.1.1.5), no gene assigned.
- H2O + 2-hexadecanoyl-sn-glycerol 3-phosphate → H+ + Glycerol-3-phosphate + Palmitate in the cytosol. Lysophospholipase L2 (2-acylglycerophosphotidate, n-C16:0) (EC 3.1.1.5), no gene assigned.
- H2O + 2-hexadec-9-enoyl-sn-glycerol 3-phosphate → H+ + Glycerol-3-phosphate + hexadecenoate in the cytosol. Lysophospholipase L2 (2-acylglycerophosphotidate, n-C16:1) (EC 3.1.1.5), no gene assigned.
- H2O + 2-octadecanoyl-sn-glycerol 3-phosphate → H+ + Glycerol-3-phosphate + ocdca in the cytosol. Lysophospholipase L2 (2-acylglycerophosphotidate, n-C18:0) (EC 3.1.1.5), no gene assigned.
- H2O + 2-octadec-11-enoyl-sn-glycerol 3-phosphate → H+ + Glycerol-3-phosphate + octadecenoate in the cytosol. Lysophospholipase L2 (2-acylglycerophosphotidate, n-C18:1) (EC 3.1.1.5), no gene assigned.
- H2O + 2-Acyl-sn-glycero-3-phosphoethanolamine dodecanoyl → H+ + Glycerophosphoethanolamine + ddca in the cytosol. Lysophospholipase L2 (2-acylglycerophosphoethanolamine, n-C12:0) (EC 3.1.1.5), no gene assigned.
- H2O + 2-Acyl-sn-glycero-3-phosphoethanolamine tetradecanoyl → H+ + Glycerophosphoethanolamine + Myristic acid in the cytosol. Lysophospholipase L2 (2-acylglycerophosphoethanolamine, n-C14:0) (EC 3.1.1.5), no gene assigned.
- H2O + 2-Acyl-sn-glycero-3-phosphoethanolamine tetradec-7-enoyl → H+ + Glycerophosphoethanolamine + tetradecenoate in the cytosol. Lysophospholipase L2 (2-acylglycerophosphoethanolamine, n-C14:1) (EC 3.1.1.5), no gene assigned.
- H2O + 2-Acyl-sn-glycero-3-phosphoethanolamine (n-C16:0) → H+ + Palmitate + Glycerophosphoethanolamine in the cytosol. Lysophospholipase L2 (2-acylglycerophosphoethanolamine, n-C16:0) (EC 3.1.1.5), no gene assigned.
- H2O + 2-Acyl-sn-glycero-3-phosphoethanolamine hexadec-9-enoyl → H+ + Glycerophosphoethanolamine + hexadecenoate in the cytosol. Lysophospholipase L2 (2-acylglycerophosphoethanolamine, n-C16:1) (EC 3.1.1.5), no gene assigned.
- H2O + 2-Acyl-sn-glycero-3-phosphoethanolamine (n-C18:0) → H+ + Glycerophosphoethanolamine + ocdca in the cytosol. Lysophospholipase L2 (2-acylglycerophosphoethanolamine, n-C18:0) (EC 3.1.1.5), no gene assigned.
- H2O + 2-Acyl-sn-glycero-3-phosphoethanolamine octadec-11-enoyl → H+ + Glycerophosphoethanolamine + octadecenoate in the cytosol. Lysophospholipase L2 (2-acylglycerophosphoethanolamine, n-C18:1) (EC 3.1.1.5), no gene assigned.
- H2O + 2-Acyl-sn-glycero-3-phosphoglycerol dodecanoyl → H+ + ddca + Glycerophosphoglycerol in the cytosol. Lysophospholipase L2 (2-acylglycerophosphoglycerol, n-C12:0) (EC 3.1.1.5), no gene assigned.
- H2O + 2-Acyl-sn-glycero-3-phosphoglycerol tetradecanoyl → H+ + Glycerophosphoglycerol + Myristic acid in the cytosol. Lysophospholipase L2 (2-acylglycerophosphoglycerol, n-C14:0) (EC 3.1.1.5), no gene assigned.
- H2O + 2-Acyl-sn-glycero-3-phosphoglycerol tetradec-7-enoyl → H+ + Glycerophosphoglycerol + tetradecenoate in the cytosol. Lysophospholipase L2 (2-acylglycerophosphoglycerol, n-C14:1) (EC 3.1.1.5), no gene assigned.
- H2O + 2-Acyl-sn-glycero-3-phosphoglycerol hexadecanoyl → H+ + Palmitate + Glycerophosphoglycerol in the cytosol. Lysophospholipase L2 (2-acylglycerophosphoglycerol, n-C16:0) (EC 3.1.1.5), no gene assigned.
- H2O + 2-Acyl-sn-glycero-3-phosphoglycerol hexadec-9-enoyl → H+ + Glycerophosphoglycerol + hexadecenoate in the cytosol. Lysophospholipase L2 (2-acylglycerophosphoglycerol, n-C16:1) (EC 3.1.1.5), no gene assigned.
- H2O + 2-Acyl-sn-glycero-3-phosphoglycerol octadecanoyl → H+ + ocdca + Glycerophosphoglycerol in the cytosol. Lysophospholipase L2 (2-acylglycerophosphoglycerol, n-C18:0) (EC 3.1.1.5), no gene assigned.
- H2O + 2-Acyl-sn-glycero-3-phosphoglycerol octadec-11-enoyl → H+ + Glycerophosphoglycerol + octadecenoate in the cytosol. Lysophospholipase L2 (2-acylglycerophosphoglycerol, n-C18:1) (EC 3.1.1.5), no gene assigned.
- ATP + L-Lysine + H+ + tRNA(Lys) → PPi + AMP + L-Lysine-tRNA (Lys) in the cytosol. Lysyl-tRNA synthetase (EC 6.1.1.6), no gene assigned.
- H2O + two disacharide linked murein units, pentapeptide crosslinked tetrapeptide (A2pm->D-ala) (middle of chain) ⇌ Ala-Ala + two disacharide linked murein units, tripeptide crosslinked tetrapeptide (A2pm->D-ala) (middle of chain) in the cytosol. murein L,D-carboxypeptidase (murein5px4p) (periplasm) (EC 3.4.17.13), no gene assigned.
- H2O + two linked disacharide pentapeptide murein units (uncrosslinked, middle of chain) ⇌ Ala-Ala + two linked disacharide pentapeptide and tripeptide murein units (uncrosslinked, middle of chain) in the cytosol. murein L,D-carboxypeptidase (murein5p5p) (periplasm) (EC 3.4.17.13), no gene assigned.
- H2O + two disacharide linked murein units, pentapeptide corsslinked tripeptide (A2pm->A2pm) (middle of chain) ⇌ Ala-Ala + two disacharide linked murein units, tripeptide crosslinked tripeptide (A2pm->A2pm) (middle of chain) in the cytosol. murein L,D-carboxypeptidase (murein5px3p) (periplasm) (EC 3.4.17.13), no gene assigned.
- H2O + dIMP → Phosphate + H+ + Deoxyinosine in the cytosol. 5'-nucleotidase (dIMP) (EC 3.1.3.5), no gene assigned.
- H2O + GTP → H+ + Guanosine + Triphosphate in the cytosol. Nucleoside triphosphate tripolyhydrolase (EC 3.1.5.1), no gene assigned.
- ATP + Phosphate + H+ ⇌ ADP + PPi in the cytosol. polyphosphate kinase (EC 2.7.4.1), no gene assigned.
- H2O + UDP-N-acetylglucosamine → UMP + N-Acetyl-D-glucosamine1-phosphate in the cytosol. UDP-N-acetyl-D-glucosamine pyrophosphohydrolase (periplasm) (EC 3.6.1.45), no gene assigned.
- H2O + UDP-galactose → UMP + D-Galactose 1-phosphate in the cytosol. UDPgalactose pyrophosphohydrolase (EC 3.6.1.45), no gene assigned.
- H2O + UDPglucuronate → UMP + D-Glucuronate 1-phosphate in the cytosol. UDP-D-glucuronate pyrophosphohydrolase (periplasm) (EC 3.6.1.45), no gene assigned.
- NADH + H+ + L-Sorbose → NAD + D-Gulitol in the cytosol. L-sorbitol dehydrogenase (L-sorbose-producing) (EC 1.1.1.14), no gene assigned.
- Amylose ⇌ Glycogen in the cytosol. 1,4-alpha-glucan branching enzyme (EC 2.4.1.18), no gene assigned.
- Phosphate + H+ + Glycogen ⇌ Glucose-1-phosphate + glycogen(n-1) in the cytosol. cpd00155 phosphorylase (EC 2.4.1.1), no gene assigned.
- Phosphate + H+ + branching glycogen ⇌ Glucose-1-phosphate + glycogen(n-1)branch in the cytosol. glycogen phosphorylase (EC 2.4.1.1), no gene assigned.
- ADPglucose + glycogen(n-1) ⇌ ADP + Glycogen in the cytosol. glycogen synthase (ADPGlc) (EC 2.4.1.21), no gene assigned.
- Glycogen ⇌ branching glycogen in the cytosol. 1,4-alpha-glucan branching enzyme (glycogen -> bglycogen) (EC 2.4.1.18), no gene assigned.
- UDP-glucose + glycogen(n-1) ⇌ UDP + Glycogen in the cytosol. glycogen synthase (UDPGlc) (EC 2.4.1.11), no gene assigned.
- 2-Methylcitrate → Pyruvate + Succinate in the cytosol. methyisocitrate lyase, mitochondrial (EC 4.1.3.30), no gene assigned.
- NADH + L-Glutamyl 5-phosphate ⇌ NAD + Phosphate + L-Glutamate5-semialdehyde in the cytosol. glutamate-5-semialdehyde dehydrogenase (EC 1.2.1.41), no gene assigned.
- ATP + CoA + H+ + hexacosanoate → PPi + AMP + Hexacosanoyl-CoA in the cytosol. fatty-acid--CoA ligase (n-C26:0), peroxisomal (EC 6.2.1.3), no gene assigned.
- ATP + CoA + H+ + tetracosanoate → PPi + AMP + Lignoceroyl-CoA in the cytosol. fatty-acid--CoA ligase (n-C24:0), peroxisomal (EC 6.2.1.3), no gene assigned.
- ATP + CoA + H+ + octadecynoate → PPi + AMP + Octadecynoyl-CoA in the cytosol. fatty-acid--CoA ligase (octadecynoate) (EC 6.2.1.3), no gene assigned.
- NADH + H+ + Ubiquinone-6 → NAD + Ubiquinol-6 in the cytosol. NADH dehydrogenase, mitochondrial (EC 1.6.99.3), no gene assigned.
- S + Dethiobiotin → 2 H+ + BIOT in the cytosol. biotin synthase (EC 2.8.1.6), no gene assigned.
- S-Adenosyl-L-methionine + Cytosine → S-Adenosyl-homocysteine + H+ + 5-Methylcytosine in the cytosol. cytosine 5-methyltransferase (EC 2.1.1.37), no gene assigned.
- 2,3-Dihydroxy-3-methylvalerate → H2O + (R)-2-Oxo-3-methylpentanoate in the cytosol. dihydroxy-acid dehydratase (2,3-dihydroxy-3-methylpentanoate) (EC 4.2.1.9), no gene assigned.
- Starch ⇌ Dextrin in the cytosol. alpha-amylase (EC 3.2.1.1), no gene assigned.
- 2 H2O + Arabinan ⇌ 3 L-Arabinose in the cytosol. alpha-N-arabinofuranosidase (EC 3.2.1.55), no gene assigned.
- H2O + 1,4-beta-D-Xylan ⇌ Xylose in the cytosol. xylan 1,4-beta-xylosidase (EC 3.2.1.37), no gene assigned.
- ATP + CoA + Fatty acid (Iso-C16:1) → PPi + AMP + Iso-C16:1 CoA in the cytosol. fatty-acid--CoA ligase (Iso-C16:1) (EC 6.2.1.3), no gene assigned.
- ATP + CoA + Fatty acid (Anteiso-C17:1) → PPi + AMP + Anteiso-C17:1 CoA in the cytosol. fatty-acid--CoA ligase (anteiso-C17:1) (EC 6.2.1.3), no gene assigned.
- ATP + CoA + Fatty acid (Iso-C17:1) → PPi + AMP + Iso-C17:1 CoA in the cytosol. fatty-acid--CoA ligase (Iso-C17:1) (EC 6.2.1.3), no gene assigned.
- NAD + GTP → NADP + GDP in the cytosol. NAD kinase (GTP) (EC 2.7.1.23), no gene assigned.
- NAD + dGTP → NADP + dGDP in the cytosol. NAD kinase (dGTP) (EC 2.7.1.23), no gene assigned.
- NAD + TTP → NADP + dTDP in the cytosol. NAD kinase (dTTP) (EC 2.7.1.23), no gene assigned.
- 45 CDPglycerol + N-Acetyl-beta-D-mannosaminyl-1,4-N-acetyl-D- glucosaminyldiphosphoundecaprenol → 45 CMP + Prenol-45n teichoic acid in the cytosol. CDP-glycerol:poly(glycerophosphate) glycerophosphotransferase (EC 2.7.8.12), no gene assigned.
- 45 UDP-glucose + Prenol-45n teichoic acid → 45 UDP + Prenol-45n teichoic acid-glucose substituted in the cytosol. Poly(glycerol-phosphate) alpha-glucosyltransferase (EC 2.4.1.52), no gene assigned.
- ATP + 1,2-Diisoheptadecanoyl-sn-glycerol → ADP + 1,2-diisoheptadecanoyl-sn-glycerol 3-phosphate in the cytosol. isoheptadecanoyl-Diacylglycerol kinase (EC 2.7.1.107), no gene assigned.
- ATP + 1,2-Dianteisoheptadecanoyl-sn-glycerol → ADP + 1,2-dianteisoheptadecanoyl-sn-glycerol 3-phosphate in the cytosol. anteisoheptadecanoyl-Diacylglycerol kinase (EC 2.7.1.107), no gene assigned.
- ATP + 1,2-Diisotetradecanoyl-sn-glycerol → ADP + 1,2-diisotetradecanoyl-sn-glycerol 3-phosphate in the cytosol. isotetradecanoyl-Diacylglycerol kinase (EC 2.7.1.107), no gene assigned.
- ATP + 1,2-Diisopentadecanoyl-sn-glycerol → ADP + 1,2-diisopentadecanoyl-sn-glycerol 3-phosphate in the cytosol. isopentadecanoyl-Diacylglycerol kinase (EC 2.7.1.107), no gene assigned.
- ATP + 1,2-Dianteisopentadecanoyl-sn-glycerol → ADP + 1,2-dianteisopentadecanoyl-sn-glycerol 3-phosphate in the cytosol. anteisopentadecanoyl-Diacylglycerol kinase (EC 2.7.1.107), no gene assigned.
- ATP + 1,2-Diisohexadecanoyl-sn-glycerol → ADP + 1,2-diisohexadecanoyl-sn-glycerol 3-phosphate in the cytosol. isohexadecanoyl-Diacylglycerol kinase (EC 2.7.1.107), no gene assigned.
- 24 CDPglycerol + Diglucosyl-1,2 dipalmitoylglycerol → 24 CMP + Palmitoyllipoteichoic acid (n=24), linked, unsubstituted in the cytosol. palmitoyl-lipoteichoic acid synthesis (n=24), linked, unsubstituted (EC 2.7.8.12), no gene assigned.
- 24 UDP-glucose + Palmitoyllipoteichoic acid (n=24), linked, unsubstituted → 24 UDP + Palmitoyllipoteichoic acid (n=24), linked, glucose substituted in the cytosol. palmitoyl-lipoteichoic acid synthesis (n=24), linked, glucose substituted (EC 2.4.1.52), no gene assigned.
- 24 CDPglycerol + Diglucosyl-1,2 dimyristoylglycerol → 24 CMP + Myristoyllipoteichoic acid (n=24), linked, unsubstituted in the cytosol. myristoyl-lipoteichoic acid synthesis (n=24), linked, unsubstituted (EC 2.7.8.12), no gene assigned.
- 24 UDP-glucose + Myristoyllipoteichoic acid (n=24), linked, unsubstituted → 24 UDP + Myristoyllipoteichoic acid (n=24), linked, glucose substituted in the cytosol. myristoyl-lipoteichoic acid synthesis (n=24), linked, glucose substituted (EC 2.4.1.52), no gene assigned.
- 24 CDPglycerol + Diglucosyl-1,2 distearoylglycerol → 24 CMP + Stearoyllipoteichoic acid (n=24), linked, unsubstituted in the cytosol. stearoyl-lipoteichoic acid synthesis (n=24), linked, unsubstituted (EC 2.7.8.12), no gene assigned.
- 24 UDP-glucose + Stearoyllipoteichoic acid (n=24), linked, unsubstituted → 24 UDP + Stearoyllipoteichoic acid (n=24), linked, glucose substituted in the cytosol. stearoyl-lipoteichoic acid synthesis (n=24), linked, glucose substituted (EC 2.4.1.52), no gene assigned.
- 24 CDPglycerol + Diglucosyl-1,2 diisoheptadecanoylglycerol → 24 CMP + Isoheptadecanoyllipoteichoic acid (n=24), linked, unsubstituted in the cytosol. isoheptadecanoyl-lipoteichoic acid synthesis (n=24), linked, unsubstituted (EC 2.7.8.12), no gene assigned.
- 24 UDP-glucose + Isoheptadecanoyllipoteichoic acid (n=24), linked, unsubstituted → 24 UDP + Isoheptadecanoyllipoteichoic acid (n=24), linked, glucose substituted in the cytosol. isoheptadecanoyl-lipoteichoic acid synthesis (n=24), linked, glucose substituted (EC 2.4.1.52), no gene assigned.
- 24 CDPglycerol + Diglucosyl-1,2 dianteisoheptadecanoylglycerol → 24 CMP + Anteisoheptadecanoyllipoteichoic acid (n=24), linked, unsubstituted in the cytosol. anteisoheptadecanoyl-lipoteichoic acid synthesis (n=24), linked, unsubstituted (EC 2.7.8.12), no gene assigned.
- 24 UDP-glucose + Anteisoheptadecanoyllipoteichoic acid (n=24), linked, unsubstituted → 24 UDP + Anteisoheptadecanoyllipoteichoic acid (n=24), linked, glucose substituted in the cytosol. anteisoheptadecanoyl-lipoteichoic acid synthesis (n=24), linked, glucose substituted (EC 2.4.1.52), no gene assigned.
- 24 CDPglycerol + Diglucosyl-1,2 diisotetradecanoylglycerol → 24 CMP + Isotetradecanoyllipoteichoic acid (n=24), linked, unsubstituted in the cytosol. isotetradecanoyl-lipoteichoic acid synthesis (n=24), linked, unsubstituted (EC 2.7.8.12), no gene assigned.
- 24 UDP-glucose + Isotetradecanoyllipoteichoic acid (n=24), linked, unsubstituted → 24 UDP + Isotetradecanoyllipoteichoic acid (n=24), linked, glucose substituted in the cytosol. isotetradecanoyl-lipoteichoic acid synthesis (n=24), linked, glucose substituted (EC 2.4.1.52), no gene assigned.
- 24 CDPglycerol + Diglucosyl-1,2 diisopentadecanoylglycerol → 24 CMP + Isopentadecanoyllipoteichoic acid (n=24), linked, unsubstituted in the cytosol. isopentadecanoyl-lipoteichoic acid synthesis (n=24), linked, unsubstituted (EC 2.7.8.12), no gene assigned.
- 24 UDP-glucose + Isopentadecanoyllipoteichoic acid (n=24), linked, unsubstituted → 24 UDP + Isopentadecanoyllipoteichoic acid (n=24), linked, glucose substituted in the cytosol. isopentadecanoyl-lipoteichoic acid synthesis (n=24), linked, glucose substituted (EC 2.4.1.52), no gene assigned.
- 24 CDPglycerol + Diglucosyl-1,2 dianteisopentadecanoylglycerol → 24 CMP + Anteisopentadecanoyllipoteichoic acid (n=24), linked, unsubstituted in the cytosol. anteisopentadecanoyl-lipoteichoic acid synthesis (n=24), linked, unsubstituted (EC 2.7.8.12), no gene assigned.
- 24 UDP-glucose + Anteisopentadecanoyllipoteichoic acid (n=24), linked, unsubstituted → 24 UDP + Anteisopentadecanoyllipoteichoic acid (n=24), linked, glucose substituted in the cytosol. anteisopentadecanoyl-lipoteichoic acid synthesis (n=24), linked, glucose substituted (EC 2.4.1.52), no gene assigned.
- 24 CDPglycerol + Diglucosyl-1,2 diisohexadecanoylglycerol → 24 CMP + Isohexadecanoyllipoteichoic acid (n=24), linked, unsubstituted in the cytosol. isohexadecanoyl-lipoteichoic acid synthesis (n=24), linked, unsubstituted (EC 2.7.8.12), no gene assigned.
- 24 UDP-glucose + Isohexadecanoyllipoteichoic acid (n=24), linked, unsubstituted → 24 UDP + Isohexadecanoyllipoteichoic acid (n=24), linked, glucose substituted in the cytosol. isohexadecanoyl-lipoteichoic acid synthesis (n=24), linked, glucose substituted (EC 2.4.1.52), no gene assigned.
- ATP + CoA + H+ + fa1 → PPi + AMP + Iso-C14:0 CoA in the cytosol. fatty-acid--CoA ligase (Iso-C14:0) (EC 6.2.1.3), no gene assigned.
- ATP + CoA + H+ + fa4 → PPi + AMP + Anteiso-C15:0 CoA in the cytosol. fatty-acid--CoA ligase (anteiso-C15:0) (EC 6.2.1.3), no gene assigned.
- ATP + CoA + H+ + fa3 → PPi + AMP + Iso-C15:0 CoA in the cytosol. fatty-acid--CoA ligase (Iso-C15:0) (EC 6.2.1.3), no gene assigned.
- ATP + CoA + H+ + fa6 → PPi + AMP + Iso-C16:0 CoA in the cytosol. fatty-acid--CoA ligase (Iso-C16:0) (EC 6.2.1.3), no gene assigned.
- ATP + CoA + H+ + fa12 → PPi + AMP + Anteiso-C17:0 CoA in the cytosol. fatty-acid--CoA ligase (anteiso-C17:0) (EC 6.2.1.3), no gene assigned.
- ATP + CoA + H+ + fa11 → PPi + AMP + Iso-C17:0 CoA in the cytosol. fatty-acid--CoA ligase (Iso-C17:0) (EC 6.2.1.3), no gene assigned.
- S-Adenosyl-L-methionine + tRNA guanine → S-Adenosyl-homocysteine + H+ + tRNA containing N1-methylguanine in the cytosol. S-Adenosyl-L-methionine:tRNA (guanine-N1-)-methyltransferase (EC 2.1.1.31), no gene assigned.
- S-Adenosyl-L-methionine + tRNA guanine → S-Adenosyl-homocysteine + tRNA containing N7-methylguanine in the cytosol. S-Adenosyl-L-methionine:tRNA (guanine-N7-)-methyltransferase (EC 2.1.1.33), no gene assigned.
- H2O + Penicillin G → H+ + Benzylpenicilloic acid in the cytosol. rxn11599 (EC 3.5.2.6), no gene assigned.
- NAD + 4-(Phosphonooxy)-threonine ⇌ NADH + CO2 + 3-Amino-2-oxopropyl phosphate in the cytosol. 4-(phosphonooxy)threonine:NAD oxidoreductase (EC 1.1.1.262), no gene assigned.
- Fe2+ + Protoporphyrin ⇌ Heme + 2 H+ in the cytosol. ferrochelatase, no gene assigned.
- PPi + AICAR ⇌ PRPP + C04051 in the cytosol. adenine phosphoribosyltransferase (EC 2.4.2.7), no gene assigned.
- H2O + Gly-Cys → Glycine + L-Cysteine in the cytosol. Gly-Cys aminopeptidase (EC 3.4.11.2), no gene assigned.
- H2O + Gly-Leu → Glycine + L-Leucine in the cytosol. Gly-Leu aminopeptidase (EC 3.4.11.2), no gene assigned.
- H2O + Gly-Phe → Glycine + L-Phenylalanine in the cytosol. Gly-Phe aminopeptidase (EC 3.4.11.2), no gene assigned.
- H2O + Gly-Tyr → Glycine + L-Tyrosine in the cytosol. Gly-Try aminopeptidase (EC 3.4.11.2), no gene assigned.
- H2O + Crotonyl-CoA ⇌ 3-Hydroxybutyryl-CoA in the cytosol. 3-Hydroxybutyryl-CoA-hydratase, no gene assigned.
- NAD + 3-Hydroxybutyryl-CoA ⇌ NADH + H+ + Acetoacetyl-CoA in the cytosol. 3-Hydroxybutyryl-CoA-reductase, no gene assigned.
- NADP + H+ + ferrodoxin (reduced form 4:2) ⇌ NADPH + ferrodoxin (oxidized form 4:2) in the cytosol. ferredoxin-NADP reductase (EC 1.18.1.2), no gene assigned.
- NADH + H+ + methylmenaquinone 7 → NAD + methymenaquinol 7 in the cytosol. NADH dehydrogenase (methylmenaquinone7 & no proton) (EC 1.6.99.3), no gene assigned.
- 4-Aminobutanal + 1,3-Propanediamine + FADH2 → H2O + FAD + Spermidine in the cytosol. Spermidine dehydrogenase, no gene assigned.
- 2 Undecaprenyl-diphospho-N-acetylmuramoyl--N-acetylglucosamine-L-ala-D-glu-meso-2-6-diaminopimeloyl-D-ala-D-ala → 2 H+ + 2 Bactoprenyl diphosphate + two linked disacharide pentapeptide murein units (uncrosslinked, middle of chain) in the cytosol. Peptidoglycan subunit synthesis, no gene assigned.
- ATP + tRNA uridine + C15812 ⇌ PPi + AMP + C15811 + tRNA containing s2U in the cytosol. [enzyme]-S-sulfanylcysteine:tRNA-uridine sulfurtransferase(ATP-hydrolysing) (EC 2.8.1.4), no gene assigned.
- NADPH + H+ + 2-Keto-D-gluconic acid → NADP + GLCN in the cytosol. D-gluconate:NADP+ 2-oxidoreductase (EC 1.1.1.215), no gene assigned.
- ATP + Protein tyrosine → ADP + Protein tyrosine phosphate in the cytosol. ATP:[protein]-L-tyrosine O-phosphotransferase (receptor-type) (EC 2.7.10.1, 2.7.10.2, 2.7.12.1, 2.7.12.2), no gene assigned.
- H2O + Protein tyrosine phosphate → Phosphate + H+ + Protein tyrosine in the cytosol. Protein-tyrosine-phosphate phosphohydrolase (EC 3.1.3.48), no gene assigned.